De Novo Triacylglycerol Biosynthesis TG(22:0/18:1(9Z)/18:1(9Z)) (PW171224)

Organism: Rattus norvegicus
Category: Metabolic
Propagated by homology from PW020578

Description:
A triglyceride (TG, triacylglycerol, TAG, or triacylglyceride) is an ester derived from glycerol and three fatty acids. Triglycerides are the main constituents of body fat in humans and other animals, as well as vegetable fat. They are also present in the blood to enable the bidirectional transference of adipose fat and blood glucose from the liver, and are a major component of human skin oils. (Wikipedia) De novo biosynthesis of triglycerides is also known as the phosphatidic acid pathway, and it is mainly associated with the liver and adipose tissue. All membrane-localized enzymes are coloured dark green in the image. First, dihydroxyacetone phosphate (or glycerone phosphate) from glycolysis is used by the cytosolic enzyme glycerol-3-phosphate dehydrogenase [NAD(+)] to synthesize sn-glycerol 3-phosphate. Second, the mitochondrial outer membrane enzyme glycerol-3-phosphate acyltransferase esterifies an acyl-group to the sn-1 position of sn-glycerol 3-phosphate to form 1-acyl-sn-glycerol 3-phosphate (lysophosphatidic acid or LPA). The next three steps are localized to the endoplasmic reticulum membrane. The enzyme 1-acyl-sn-glycerol-3-phosphate acyltransferase converts LPA into phosphatidic acid (1,2-diacyl-sn-glycerol 3-phosphate) by esterifying an acyl-group to the sn-2 position of the glycerol backbone. Next, magnesium-dependent phosphatidate phosphatase catalyzes the conversion of phosphatidic acid into diacylglycerol. Last, the enzyme diacylglycerol O-acyltransferase synthesizes triacylglycerol from diacylglycerol and a fatty acyl-CoA.

Proteins:
Glycerol-3-phosphate dehydrogenase [NAD(+)], cytoplasmic (Gpd1, Q5I0F4)

Metabolites:
Coenzyme A; DG(22:0/18:1(9Z)/0:0); Dihydroxyacetone phosphate; Docosanoyl-CoA; Glycerol 3-phosphate; Hydrogen Ion; LysoPA(22:0/0:0); NAD; NADH; Oleoyl-CoA; PA(22:0/18:1(9Z)); Phosphate; TG(22:0/18:1(9Z)/18:1(9Z)); Water

Reactions among these elements:
1. Dihydroxyacetone phosphate + NADH => Glycerol 3-phosphate + NAD; enzyme: Glycerol-3-phosphate dehydrogenase [NAD(+)], cytoplasmic
2. Docosanoyl-CoA + Glycerol 3-phosphate => Coenzyme A + LysoPA(22:0/0:0); enzyme: Glycerol-3-phosphate acyltransferase (Gpat2)
3. LysoPA(22:0/0:0) + Oleoyl-CoA => Coenzyme A + PA(22:0/18:1(9Z)); enzyme: 1-Acyl-sn-glycerol-3-phosphate acyltransferase
4. PA(22:0/18:1(9Z)) + Water => DG(22:0/18:1(9Z)/0:0) + Phosphate; enzyme: Phosphatidate phosphatase
5. DG(22:0/18:1(9Z)/0:0) + Oleoyl-CoA => TG(22:0/18:1(9Z)/18:1(9Z)) + Coenzyme A; enzyme: Diacylglycerol O-acyltransferase